Pyrimidine catabolism in Escherichia coli 4 0967
Subsystem of AGORA2 Escherichia coli 4 0967, a genome-scale metabolic model of Escherichia coli 4 0967, version 2.01. It holds 16 reactions and 18 genes.

reaction | equation | compartment | EC | gene rule | PMID
2DOHMC5DPT: ATP:2-deoxy-5-hydroxymethylcytidine-5-diphosphate phosphotransferase | 2-Deoxy-5-hydroxymethylcytidine-5-diphosphate + ATP <=> 2-Deoxy-5-hydroxymethylcytidine-5-triphosphate + ADP | cytosol | - | WP_000963837.1 | -
CSND: Cytosine Deaminase | cytosine + Water + proton => Ammonium + uracil | cytosol | 3.5.4.1 | WP_001299008.1 or EC40967_RS21785 | -
PYNP2r: Pyrimidine-Nucleoside Phosphorylase (Uracil) | hydrogenphosphate + Uridine <=> alpha-D-Ribose 1-phosphate + uracil | cytosol | 2.4.2.2, 2.4.2.3 | EC40967_RS03615 or WP_000045180.1 | -
DCTPAH: dCTP aminohydrolase (dUMP-forming) | dCTP + 2 Water => dUMP + Ammonium + Diphosphate | cytosol | - | WP_000553544.1 or EC40967_RS25540 | -
NTD1: 5-Nucleotidase (dUMP) | dUMP + Water => Deoxyuridine + hydrogenphosphate | cytosol | 3.1.3.5, 3.1.3.89 | EC40967_RS22505 or EC40967_RS14380 | -
DHPM1: Dihydropyrimidinase (5, 6-Dihydrouracil) | 5,6-dihydrouracil + Water => N-carbamoyl-beta-alaninate + proton | cytosol | 3.5.2.2 | EC40967_RS18265 | -
DHPM2: Dihydropyrimidinase (Dihydrothymine) | 5,6-dihydrothymine + Water => 3-Ureidoisobutyrate + proton | cytosol | 3.5.2.2 | EC40967_RS18265 | -
DUTPDP: DUTP Diphosphatase | dUTP + Water => dUMP + proton + Diphosphate | cytosol | 3.6.1.-, 3.6.1.23, 3.6.1.9 | (EC40967_RS04625 or WP_000976070.1) or (EC40967_RS07800 or WP_001305111.1 or WP_000892317.1) | -
MCSNAH1r: 5-Methylcytosine aminohydrolase | 5-Methylcytosine + Water + proton => Ammonium + Thymine | cytosol | 3.5.4.1 | EC40967_RS21785 or WP_001299008.1 | -
TMDPP: Thymidine Phosphorylase | hydrogenphosphate + Thymidine <=> 2-Deoxy-D-ribose 1-phosphate + Thymine | cytosol | 2.4.2.2, 2.4.2.4 | WP_000477808.1 or EC40967_RS20015 | -
NTD2: 5-Nucleotidase (UMP) | Water + UMP => hydrogenphosphate + Uridine | cytosol | 3.1.3.5 | EC40967_RS22505 | -
NTD3: 5-Nucleotidase (dCMP) | dCMP + Water => Deoxycytidine + hydrogenphosphate | cytosol | 3.1.3.5, 3.1.3.89 | EC40967_RS22505 | -
DCYTD: Deoxycytidine Deaminase | Deoxycytidine + Water + proton => Deoxyuridine + Ammonium | cytosol | 3.5.4.5 | (EC40967_RS25540 or WP_000553544.1) or EC40967_RS22740 | -
NTD4: 5-Nucleotidase (CMP) | CMP + Water => Cytidine + hydrogenphosphate | cytosol | 3.1.3.5, 3.1.3.91 | EC40967_RS22505 | -
CYTD: Cytidine Deaminase | Cytidine + Water + proton => Ammonium + Uridine | cytosol | 3.5.4.5 | (WP_000553544.1 or EC40967_RS25540) or EC40967_RS22740 | -
NTD5: 5-Nucleotidase (dTMP) | dTMP + Water => hydrogenphosphate + Thymidine | cytosol | 3.1.3.35, 3.1.3.5, 3.1.3.89 | EC40967_RS22505 | -